Path2Models BMID000000142274: Glucosinolate biosynthesis
Organism: Chlamydia trachomatis G/SotonG1
3 reactions and 1 gene.
The model assigns no subsystems; reactions are grouped by the KEGG pathway of their KEGG reaction, so a group may be only a fragment of its pathway. Arrows are two-way because the pipeline did not curate directions.

1. L-Leucine:2-oxoglutarate aminotransferase, EC 2.6.1.42, 2.6.1.6, 2.6.1.67
   4-methyl-2-oxopentanoate + L-glutamate ⇌ L-leucine zwitterion + 2-oxoglutarate  (intracellular)
   Genes: SOTONG1_00827
   KEGG R01090

2. L-Valine:2-oxoglutarate aminotransferase, EC 2.6.1.42, 2.6.1.6
   3-methyl-2-oxobutanoate + L-glutamate ⇌ L-valine zwitterion + 2-oxoglutarate  (intracellular)
   Genes: SOTONG1_00827
   KEGG R01214

3. L-Isoleucine:2-oxoglutarate aminotransferase, EC 2.6.1.42, 2.6.1.67
   2-oxoglutarate + L-isoleucine zwitterion ⇌ (S)-3-methyl-2-oxovalerate + L-glutamate  (intracellular)
   Genes: SOTONG1_00827
   KEGG R02199